One subsystem of 179636.0 (lanl/friendlyNets), a genome-scale metabolic model of Alicycliphilus denitrificans: 18 reactions and 49 genes.
The model file names no subsystems; reactions are grouped by the subsystem or pathway that their identifiers have in BiGG, VMH, KEGG or MetaCyc, so a group may be only a fragment of its pathway.

1. D-Glyceraldehyde-3-phosphate:NAD+ oxidoreductase(phosphorylating), EC 1.2.1.12, 1.2.1.59
   NAD + Phosphate + Glyceraldehyde3-phosphate <-> 1,3-Bisphospho-D-glycerate + NADH + H+  (cytosol)
   Genes: QKD45966.1

2. ATP:3-phospho-D-glycerate 1-phosphotransferase, EC 2.7.2.3
   3-Phosphoglycerate + ATP <-> ADP + 1,3-Bisphospho-D-glycerate  (cytosol)
   Genes: QKD46080.1

3. GTP:oxaloacetate carboxy-lyase (adding GTP;phosphoenolpyruvate-forming), EC 4.1.1.32
   Oxaloacetate + GTP -> CO2 + GDP + Phosphoenolpyruvate  (cytosol)
   Genes: QKD42225.1

4. 2-phospho-D-glycerate hydro-lyase (phosphoenolpyruvate-forming), EC 4.2.1.11
   2-Phospho-D-glycerate <-> H2O + Phosphoenolpyruvate  (cytosol)
   Genes: QKD43214.1

5. beta-D-Glucose 6-phosphate ketol-isomerase, EC 5.3.1.9
   beta-D-Glucose 6-phosphate <-> D-fructose-6-phosphate  (cytosol)
   Genes: QKD42959.1

6. (S)-Lactate:NAD+ oxidoreductase, EC 1.1.1.27
   NAD + L-Lactate <-> NADH + Pyruvate + H+  (cytosol)
   Genes: QKD44896.1 or QKD45282.1 or QKD42736.1 or QKD45088.1

7. ATP:pyruvate 2-O-phosphotransferase, EC 2.7.1.40
   ATP + Pyruvate -> ADP + Phosphoenolpyruvate + H+  (cytosol)
   Genes: QKD46390.1

8. pyruvate:thiamin diphosphate acetaldehydetransferase (decarboxylating), EC 1.2.4.1, 2.2.1.6, 4.1.1.1
   Pyruvate + TPP + H+ -> CO2 + 2-Hydroxyethyl-ThPP  (cytosol)
   Genes: QKD44253.1 or QKD44383.1 or (QKD43716.1 and (QKD43573.1 or QKD43715.1))

9. 2-(alpha-Hydroxyethyl)thiamine diphosphate:lipoamide, EC 1.2.4.1
   2-Hydroxyethyl-ThPP + Lipoamide <-> S-Acetyldihydrolipoamide + TPP  (cytosol)
   Genes: QKD44253.1 or QKD44383.1

10. acetyl-CoA:enzyme N6-(dihydrolipoyl)lysine S-acetyltransferase, EC 2.3.1.12
   Acetyl-CoA + Dihydrolipoamide <-> CoA + S-Acetyldihydrolipoamide  (cytosol)
   Genes: QKD44252.1 or QKD44306.1

11. D-glyceraldehyde-3-phosphate aldose-ketose-isomerase, EC 5.3.1.1
   Glyceraldehyde3-phosphate <-> Glycerone-phosphate  (cytosol)
   Genes: QKD46261.1

12. 2-Phospho-D-glycerate 2,3-phosphomutase, EC 5.4.2.1, 5.4.2.11, 5.4.2.12
   2-Phospho-D-glycerate <-> 3-Phosphoglycerate  (cytosol)
   Genes: QKD42711.1 or QKD45305.1

13. Ethanol:NAD+ oxidoreductase, EC 1.1.1.1, 1.1.1.71
   Ethanol + NAD <-> NADH + H+ + Acetaldehyde  (cytosol)
   Genes: QKD46009.1 or QKD45707.1 or QKD45331.1 or QKD43246.1 or QKD46143.1 or QKD44692.1

14. Acetaldehyde:NAD+ oxidoreductase, EC 1.2.1.3, 1.2.1.5
   H2O + NAD + Acetaldehyde -> NADH + Acetate + 2 H+  (cytosol)
   Genes: QKD45996.1 or QKD44770.1 or QKD44774.1 or QKD45917.1 or QKD44802.1 or QKD44769.1 or QKD45134.1 or QKD43701.1 or QKD42418.1

15. Acetate:CoA ligase (ADP-forming), EC 6.2.1.13
   Acetate + ATP + CoA -> ADP + Phosphate + Acetyl-CoA  (cytosol)
   Genes: QKD45990.1 or QKD42157.1 or QKD45161.1 or QKD46111.1 or QKD42351.1 or QKD46325.1 or QKD45724.1 or QKD45093.1

16. Acetate:CoA ligase (AMP-forming), EC 6.2.1.1
   ATP + CoA + Acetate -> PPi + AMP + Acetyl-CoA + H+  (cytosol)
   Genes: QKD43268.1 or QKD46013.1 or QKD44792.1 or QKD44742.1

17. Acetaldehyde:NADP+ oxidoreductase, EC 1.2.1.3, 1.2.1.4, 1.2.1.5
   H2O + NADP + Acetaldehyde <-> NADPH + Acetate + 2 H+  (cytosol)
   Genes: QKD45004.1

18. alpha-D-Glucose 1-phosphate 1,6-phosphomutase, EC 5.4.2.2, 5.4.2.5
   Glucose-1-phosphate <-> D-glucose-6-phosphate  (cytosol)
   Genes: QKD43894.1

Genes: QKD44253.1, QKD44383.1, QKD45990.1, QKD42157.1, QKD45161.1, QKD46111.1, QKD42351.1, QKD46325.1, QKD45724.1, QKD45093.1, QKD46390.1, QKD45966.1, QKD45996.1, QKD44770.1, QKD44774.1, QKD45917.1, QKD44802.1, QKD44769.1, QKD45134.1, QKD43701.1, QKD42418.1, QKD42225.1, QKD42959.1, QKD44896.1, QKD45282.1, QKD42736.1, QKD45088.1, QKD46261.1, QKD44252.1, QKD44306.1, QKD46080.1, QKD42711.1, QKD45305.1, QKD46009.1, QKD45707.1, QKD45331.1, QKD43246.1, QKD46143.1, QKD44692.1, QKD43716.1, QKD43573.1, QKD43715.1, QKD43214.1, QKD43268.1, QKD46013.1, QKD44792.1, QKD44742.1, QKD43894.1, QKD45004.1

Subsystem: Glycolysis / Gluconeogenesis